Fatty acid oxidation in Comamonas testosteroni S44
Subsystem of AGORA2 Comamonas testosteroni S44, a genome-scale metabolic model of Comamonas testosteroni S44, version 2.01. It holds 9 reactions and 21 genes.

- Acetyl-CoA + Butanoyl-CoA <-> 3-Oxohexanoyl-CoA + CoA in the cytosol. acetyl-CoA C-acyltransferase (butanoyl-CoA) (r) (EC 2.3.1.16), encoded by (CTS44_RS20740 or CTS44_RS04155 or CTS44_RS17530 or CTS44_RS24745 or CTS44_RS10005 or CTS44_RS01580 or CTS44_RS03830 or CTS44_RS24705 or CTS44_RS22120 or CTS44_RS21840 or CTS44_RS24680 or CTS44_RS09235) or (CTS44_RS20740 or CTS44_RS17530 or CTS44_RS04155 or CTS44_RS24425 or CTS44_RS24745 or CTS44_RS10005 or CTS44_RS03830 or CTS44_RS22785 or CTS44_RS21390 or CTS44_RS24705 or CTS44_RS02625 or CTS44_RS21840 or CTS44_RS09235 or CTS44_RS24680).
- Acetyl-CoA + Hexanoyl-CoA (n-C6:0CoA) <-> 3-Oxooctanoyl-CoA + CoA in the cytosol. acetyl-CoA C-acyltransferase (hexanoyl-CoA) (r) (EC 2.3.1.16), encoded by CTS44_RS01580 or CTS44_RS03830 or CTS44_RS24705 or CTS44_RS22120 or CTS44_RS21840 or CTS44_RS24680 or CTS44_RS09235 or CTS44_RS20740 or CTS44_RS04155 or CTS44_RS17530 or CTS44_RS24745 or CTS44_RS10005.
- Acetyl-CoA + Octanoyl-CoA (n-C8:0CoA) <-> 3-Oxodecanoyl-CoA + CoA in the cytosol. acetyl-CoA C-acyltransferase (octanoyl-CoA) (r) (EC 2.3.1.16), encoded by CTS44_RS22120 or CTS44_RS03830 or CTS44_RS01580 or CTS44_RS24705 or CTS44_RS21840 or CTS44_RS24680 or CTS44_RS09235 or CTS44_RS20740 or CTS44_RS10005 or CTS44_RS04155 or CTS44_RS17530 or CTS44_RS24745.
- Acetyl-CoA + Decanoyl-CoA (n-C10:0CoA) <-> 3-Oxododecanoyl-CoA + CoA in the cytosol. acetyl-CoA C-acyltransferase (decanoyl-CoA) (r) (EC 2.3.1.16), encoded by CTS44_RS21840 or CTS44_RS09235 or CTS44_RS24680 or CTS44_RS22120 or CTS44_RS03830 or CTS44_RS01580 or CTS44_RS24705 or CTS44_RS10005 or CTS44_RS04155 or CTS44_RS17530 or CTS44_RS24745 or CTS44_RS20740.
- Acetyl-CoA + Dodecanoyl-CoA (n-C12:0CoA) <-> 3-Oxotetradecanoyl-CoA + CoA in the cytosol. acetyl-CoA C-acyltransferase (dodecanoyl-CoA) (r) (EC 2.3.1.16), encoded by CTS44_RS24745 or CTS44_RS04155 or CTS44_RS17530 or CTS44_RS10005 or CTS44_RS20740 or CTS44_RS24680 or CTS44_RS09235 or CTS44_RS21840 or CTS44_RS24705 or CTS44_RS01580 or CTS44_RS03830 or CTS44_RS22120.
- Acetyl-CoA + Tetradecanoyl-CoA (n-C14:0CoA) <-> 3-oxopalmitoyl-CoA(4-) + CoA in the cytosol. acetyl-CoA C-acyltransferase (tetradecanoyl-CoA) (r) (EC 2.3.1.16), encoded by CTS44_RS24745 or CTS44_RS17530 or CTS44_RS04155 or CTS44_RS10005 or CTS44_RS20740 or CTS44_RS09235 or CTS44_RS24680 or CTS44_RS21840 or CTS44_RS24705 or CTS44_RS01580 or CTS44_RS03830 or CTS44_RS22120.
- Acetyl-CoA + ATP + Bicarbonate -> ADP + H+ + Malonyl-CoA + phosphate in the cytosol. Acetyl Coenzyme A Carboxylase (EC 6.4.1.2), encoded by CTS44_RS18540.
- acyl carrier protein + Malonyl-CoA <-> CoA + Malonyl-[acyl-carrier protein] in the cytosol. Malonyl Coenzyme A-Acp Transacylase (EC 2.3.1.85), encoded by CTS44_RS07460.
- acyl carrier protein + Acetyl-CoA <-> Acetyl-ACP + CoA in the cytosol. Acetyl Coenzyme A Acp Transacylase (EC 2.3.1.38), encoded by CTS44_RS07455 and (CTS44_RS13020 or CTS44_RS07475).